One subsystem of 29466.62 (emmamglass/Bacterial_Pathogens_GENRE_Database), a genome-scale metabolic model of Veillonella parvula: 5 reactions and 8 genes.
The model file names no subsystems; reactions are grouped by the subsystem or pathway that their identifiers have in BiGG, VMH, KEGG or MetaCyc, so a group may be only a fragment of its pathway.
The model names genes by KEGG entries, such as ipo:Ilyop_2771. These are probably homologs, not this organism's own genes.

1. thiosulfate:cyanide sulfurtranserase, EC 2.8.1.1
   HCN + H2S2O3 <-> Thiocyanate + Sulfite + H+  (cytosol)
   Genes: ipo:Ilyop_2771 or vpr:Vpar_1555

2. alkanesulfonate, reduced-FMN:oxygen oxidoreductase, EC 1.14.14.5
   Alkanesulfonate + O2 + FMNH2 <-> H2O + FMN + Sulfite + RCHO  (cytosol)
   Genes: pam:PANA_1376

3. Sulfite Reductase (Ferredoxin), EC 1.8.7.1
   6 H+ + Sulfite + 6 Reducedferredoxin <-> 3 H2O + H2S + 6 Oxidizedferredoxin  (cytosol)
   Genes: vpr:Vpar_1648

4. 3'-Phospho-5'-Adenylyl Sulfate 3'-Phosphohydrolase, EC 3.1.3.7
   H2O + 3-phosphoadenylylsulfate -> Phosphate + APS  (cytosol)
   Genes: vpr:Vpar_0788 or bvo:Pan97_18010 or aba:Acid345_4214

5. dimethyl sulfide:menaquinone oxidoreductase, EC 1.8.5.3
   Methyl sulfide + H2O + mql7 <-> DMSO + Menaquinol  (cytosol)
   Genes: dal:Dalk_4207

Subsystem: Sulfur metabolism